Lactobacillus parabuchneri strain IPLA 11117 (Tjmoutinho/Lactobacillus): Phenylalanine metabolism
Organism: Lentilactobacillus parabuchneri
4 reactions and 7 genes.
The model file names no subsystems; reactions are grouped by the subsystem or pathway that their identifiers have in BiGG, VMH, KEGG or MetaCyc, so a group may be only a fragment of its pathway.

reaction | equation | compartment | EC | gene rule | PMID
2-phenylacetamide amidohydrolase | H2O + H+ + 2-Phenylacetamide <-> NH3 + PACT | cytosol | 3.5.1.4 | 152331_._15_._peg_._2446 | -
acetaldehyde:NAD+ oxidoreductase (CoA-acetylating) | NAD + CoA + Acetaldehyde <-> NADH + Acetyl-CoA + H+ | cytosol | 1.2.1.10 | 152331_._15_._peg_._761 | -
(S)-3-hydroxyacyl-CoA:NAD+ oxidoreductase | NAD + 4 H+ + (3S)-3-Hydroxyadipyl-CoA <-> NADH + 3-Oxoadipyl-CoA | cytosol | 1.1.1.157, 1.1.1.35 | (152331_._15_._peg_._2231 or 152331_._15_._peg_._2360 or 152331_._15_._peg_._38) or (152331_._15_._peg_._2231 or 152331_._15_._peg_._2360 or 152331_._15_._peg_._38) | -
L-Phenylalanine:2-oxoglutarate aminotransferase | 2-Oxoglutarate + L-Phenylalanine <-> L-Glutamate + Phenylpyruvate | cytosol | 2.6.1.1, 2.6.1.5, 2.6.1.57 | 152331_._15_._peg_._1849 or 152331_._15_._peg_._2653 | -